glycolysis I (from glucose 6-phosphate) in an organism or community that the file does not name
Subsystem of Leptolyngbya_sp.O-77 (paromita98/RECONSTRUCTION-OF-GENOME-SCALE-METABOLIC-MODEL), a genome-scale metabolic model of an organism or community that the file does not name. It holds 43 reactions and 16 genes.

reaction | equation | compartment | EC | gene rule | PMID
rxn00459_c0: 2-phospho-D-glycerate hydro-lyase (phosphoenolpyruvate-forming) | 2-Phospho-D-glycerate ⇌ H2O + Phosphoenolpyruvate | cytosol | 4.2.1.11 | NZ_AP017367_1_1406654_1407637 | -
rxn00148_c0: ATP:pyruvate 2-O-phosphotransferase | H+ + ADP + Phosphoenolpyruvate → Pyruvate + ATP | cytosol | 2.7.1.40 | NZ_AP017367_1_1684548_1682818 or NZ_AP017367_1_5405587_5404190 | -
rxn00147_c0: ATP:pyruvate,water phosphotransferase | H2O + Pyruvate + ATP → Phosphate + 3 H+ + AMP + Phosphoenolpyruvate | cytosol | 2.7.9.2 | NZ_AP017367_1_1410730_1413174 or NZ_AP017367_1_4639656_4637257 | -
rxn00304_c0: GTP:pyruvate 2-O-phosphotransferase | H+ + Phosphoenolpyruvate + GDP → Pyruvate + GTP | cytosol | 2.7.1.40 | NZ_AP017367_1_1684548_1682818 or NZ_AP017367_1_5405587_5404190 | -
rxn00411_c0: CTP:pyruvate 2-O-phosphotransferase | H+ + Phosphoenolpyruvate + CDP → Pyruvate + CTP | cytosol | 2.7.1.40 | NZ_AP017367_1_1684548_1682818 or NZ_AP017367_1_5405587_5404190 | -
rxn00554_c0: CTP:D-fructose-6-phosphate 1-phosphotransferase | CTP + D-fructose-6-phosphate → H+ + CDP + D-fructose-1,6-bisphosphate | cytosol | 2.7.1.11 | - | -
rxn00549_c0: D-Fructose-1,6-bisphosphate 1-phosphohydrolase | H2O + D-fructose-1,6-bisphosphate → Phosphate + D-fructose-6-phosphate | cytosol | 3.1.3.11 | NZ_AP017367_1_2869988_2868990 or NZ_AP017367_1_4187926_4188963 | -
rxn00545_c0: ATP:D-fructose-6-phosphate 1-phosphotransferase | ATP + D-fructose-6-phosphate → H+ + ADP + D-fructose-1,6-bisphosphate | cytosol | 2.7.1.11 | - | -
rxn00786_c0: D-fructose-1,6-bisphosphate D-glyceraldehyde-3-phosphate-lyase (glycerone-phosphate-forming) | D-fructose-1,6-bisphosphate ⇌ Glycerone-phosphate + Glyceraldehyde3-phosphate | cytosol | 4.1.2.13, 4.1.2.7 | NZ_AP017367_1_614055_612979 | -
rxn00747_c0: D-glyceraldehyde-3-phosphate aldose-ketose-isomerase | Glyceraldehyde3-phosphate ⇌ Glycerone-phosphate | cytosol | 5.3.1.1 | NZ_AP017367_1_3207865_3208584 | -
rxn01334_c0: Sedoheptulose 1,7-bisphosphate D-glyceraldehyde-3-phosphate-lyase | Sedoheptulose 1,7-bisphosphate ⇌ Glycerone-phosphate + D-Erythrose4-phosphate | cytosol | 4.1.2.13, 4.1.2.7 | NZ_AP017367_1_614055_612979 | -
rxn01870_c0: D-Fructose 1-phosphate D-glyceraldehyde-3-phosphate-lyase | D-fructose-1-phosphate ⇌ Glycerone-phosphate + D-Glyceraldehyde | cytosol | 4.1.2.13, 4.1.2.7 | NZ_AP017367_1_614055_612979 | -
rxn15116_c0: beta-D-fructose-1,6-bisphosphate D-glyceraldehyde-3-phosphate-lyase (glycerone-phosphate-forming) | 1,6-di-O-phosphonato-beta-D-fructofuranose ⇌ Glycerone-phosphate + Glyceraldehyde3-phosphate | cytosol | 4.1.2.13, 4.1.2.7 | NZ_AP017367_1_614055_612979 | -
rxn00781_c0: D-Glyceraldehyde-3-phosphate:NAD+ oxidoreductase(phosphorylating) | Phosphate + NAD + Glyceraldehyde3-phosphate ⇌ H+ + NADH + 1,3-Bisphospho-D-glycerate | cytosol | 1.2.1.12 | NZ_AP017367_1_245737_246747 or NZ_AP017367_1_2917620_2918612 or NZ_AP017367_1_4434917_4433934 | -
rxn01100_c0: ATP:3-phospho-D-glycerate 1-phosphotransferase | 3-Phosphoglycerate + ATP ⇌ ADP + 1,3-Bisphospho-D-glycerate | cytosol | 2.7.2.3 | NZ_AP017367_1_3010563_3011777 | -
rxn00556_c0: UTP:D-fructose-6-phosphate 1-phosphotransferase | UTP + D-fructose-6-phosphate → H+ + UDP + D-fructose-1,6-bisphosphate | cytosol | 2.7.1.11 | - | -
rxn00557_c0: ITP:D-fructose-6-phosphate 1-phosphotransferase | ITP + D-fructose-6-phosphate → H+ + IDP + D-fructose-1,6-bisphosphate | cytosol | 2.7.1.11 | - | -
rxn00517_c0: ITP:pyruvate 2-O-phosphotransferase | H+ + Phosphoenolpyruvate + IDP → Pyruvate + ITP | cytosol | 2.7.1.40 | NZ_AP017367_1_1684548_1682818 or NZ_AP017367_1_5405587_5404190 | -
rxn01348_c0: ITP:Sedoheptulose 7-phosphate 1-phosphotransferase | ITP + Sedoheptulose7-phosphate → H+ + IDP + Sedoheptulose 1,7-bisphosphate | cytosol | 2.7.1.11 | - | -
rxn02317_c0: ITP:D-Tagatose 6-phosphate 1-phosphotransferase | ITP + D-Tagatose 6-phosphate → H+ + IDP + D-Tagatose 1,6-biphosphate | cytosol | 2.7.1.11 | - | -
rxn15066_c0: ITP:D-fructose-6-phosphate 1-phosphotransferase | ITP + 6-O-phosphonato-beta-D-fructofuranose → H+ + IDP + 1,6-di-O-phosphonato-beta-D-fructofuranose | cytosol | 2.7.1.11 | - | -
rxn15494_c0: beta-D-Fructose 1,6-bisphosphate 1-phosphohydrolase | H2O + 1,6-di-O-phosphonato-beta-D-fructofuranose → Phosphate + 6-O-phosphonato-beta-D-fructofuranose | cytosol | 3.1.3.11 | NZ_AP017367_1_2869988_2868990 or NZ_AP017367_1_4187926_4188963 | -
rxn15063_c0: CTP:D-fructose-6-phosphate 1-phosphotransferase | CTP + 6-O-phosphonato-beta-D-fructofuranose → H+ + CDP + 1,6-di-O-phosphonato-beta-D-fructofuranose | cytosol | 2.7.1.11 | - | -
rxn33589_c0: Fructose-bisphosphatase | H2O + 1,6-di-O-phosphonato-beta-D-fructofuranose → Phosphate + D-fructose-6-phosphate | cytosol | 3.1.3.11 | NZ_AP017367_1_2869988_2868990 or NZ_AP017367_1_4187926_4188963 | -
rxn00558_c0: D-glucose-6-phosphate aldose-ketose-isomerase | D-glucose-6-phosphate ⇌ D-fructose-6-phosphate | cytosol | 5.3.1.9 | NZ_AP017367_1_1253270_1251738 | -
rxn02380_c0: beta-D-Glucose 6-phosphate ketol-isomerase | beta-D-Glucose 6-phosphate ⇌ D-fructose-6-phosphate | cytosol | 5.3.1.9 | NZ_AP017367_1_1253270_1251738 | -
rxn15065_c0: UTP:D-fructose-6-phosphate 1-phosphotransferase | UTP + 6-O-phosphonato-beta-D-fructofuranose → H+ + UDP + 1,6-di-O-phosphonato-beta-D-fructofuranose | cytosol | 2.7.1.11 | - | -
rxn15364_c0: alpha-D-Glucose 6-phosphate ketol-isomerase | 6-O-phosphonato-alpha-D-glucopyranose ⇌ 6-O-phosphonato-beta-D-fructofuranose | cytosol | 5.3.1.9 | NZ_AP017367_1_1253270_1251738 | -
rxn15493_c0: ATP:D-fructose-6-phosphate 1-phosphotransferase | ATP + 6-O-phosphonato-beta-D-fructofuranose → H+ + ADP + 1,6-di-O-phosphonato-beta-D-fructofuranose | cytosol | 2.7.1.11 | - | -
rxn01346_c0: CTP:Sedoheptulose 7-phosphate 1-phosphotransferase | CTP + Sedoheptulose7-phosphate → H+ + CDP + Sedoheptulose 1,7-bisphosphate | cytosol | 2.7.1.11 | - | -
rxn02315_c0: CTP:D-Tagatose 6-phosphate 1-phosphotransferase | CTP + D-Tagatose 6-phosphate → H+ + CDP + D-Tagatose 1,6-biphosphate | cytosol | 2.7.1.11 | - | -
rxn00460_c0: UTP:pyruvate 2-O-phosphotransferase | H+ + UDP + Phosphoenolpyruvate → Pyruvate + UTP | cytosol | 2.7.1.40 | NZ_AP017367_1_1684548_1682818 or NZ_AP017367_1_5405587_5404190 | -
rxn01347_c0: UTP:Sedoheptulose 7-phosphate 1-phosphotransferase | UTP + Sedoheptulose7-phosphate → H+ + UDP + Sedoheptulose 1,7-bisphosphate | cytosol | 2.7.1.11 | - | -
rxn02316_c0: UTP:D-Tagatose 6-phosphate 1-phosphotransferase | UTP + D-Tagatose 6-phosphate → H+ + UDP + D-Tagatose 1,6-biphosphate | cytosol | 2.7.1.11 | - | -
rxn00840_c0: dATP:pyruvate 2-O-phosphotransferase | H+ + Phosphoenolpyruvate + dADP → Pyruvate + dATP | cytosol | 2.7.1.40 | NZ_AP017367_1_1684548_1682818 or NZ_AP017367_1_5405587_5404190 | -
rxn01354_c0: dGTP:pyruvate 2-O-phosphotransferase | H+ + Phosphoenolpyruvate + dGDP → Pyruvate + dGTP | cytosol | 2.7.1.40 | NZ_AP017367_1_1684548_1682818 or NZ_AP017367_1_5405587_5404190 | -
rxn01667_c0: NTP:pyruvate O2-phosphotransferase | H+ + Phosphoenolpyruvate + NDP → Pyruvate + NTP | cytosol | 2.7.1.40 | NZ_AP017367_1_1684548_1682818 or NZ_AP017367_1_5405587_5404190 | -
rxn01104_c0: 2,3-bisphospho-D-glycerate 2-phosphohydrolase | H2O + DPG → Phosphate + 2 H+ + 3-Phosphoglycerate | cytosol | 5.4.2.11, 3.1.3.13 | NZ_AP017367_1_5404072_5403413 | -
rxn01106_c0: 2-Phospho-D-glycerate 2,3-phosphomutase | 2-Phospho-D-glycerate ⇌ 3-Phosphoglycerate | cytosol | 5.4.2.12 | NZ_AP017367_1_1991916_1990384 or NZ_AP017367_1_5404072_5403413 | -
rxn01343_c0: ATP:Sedoheptulose 7-phosphate 1-phosphotransferase | ATP + Sedoheptulose7-phosphate → H+ + ADP + Sedoheptulose 1,7-bisphosphate | cytosol | 2.7.1.11 | - | -
rxn01977_c0: alpha-D-Glucose 6-phosphate ketol-isomerase | D-glucose-6-phosphate ⇌ beta-D-Glucose 6-phosphate | cytosol | 5.3.1.9 | NZ_AP017367_1_1253270_1251738 | -
rxn02314_c0: ATP:D-tagatose-6-phosphate 1-phosphotransferase | ATP + D-Tagatose 6-phosphate → H+ + ADP + D-Tagatose 1,6-biphosphate | cytosol | 2.7.1.11 | - | -
rxn02936_c0: 3-Phospho-D-erythronate hydro-lyase | 3-Phospho-D-erythronate ⇌ H2O + Phosphoenol-4-deoxy-3-tetrulosonate | cytosol | 4.2.1.11 | NZ_AP017367_1_1406654_1407637 | -